Sulfur metabolism in Bacillus wiedmannii BAG5X2 1
Subsystem of AGORA2 Bacillus wiedmannii BAG5X2 1, a genome-scale metabolic model of Bacillus wiedmannii BAG5X2 1, version 2.01. It holds 5 reactions and 8 genes.

1. Adenosine phosphosulfate reductase (Menaquinol) (APSRmq), EC 1.8.4.8
   Menaquinol 8 + Phosphoadenosine phosphosulfate => 2 H+ + Menaquinone 8 + adenosine 3,5-bismonophosphate(4-) + Sulfite  (cytosol)
   Genes: 1053191.3.3769_12.peg

2. Sulfite reductase (ferredoxin) (FXXRDO), EC 1.8.7.1
   3 Oxidized ferredoxin + 3 H2O + Hydrogen sulfide <=> 3 Reduced ferredoxin + 2 H+ + Sulfite  (cytosol)
   Genes: Bacillus_wiedmannii_BAG5X2_1__.RAST.CDS.3838

3. sulfite reductase (NADPH2) (SULRi), EC 1.8.1.2
   5 H+ + 3 NADPH + Sulfite => 3 H2O + Hydrogen sulfide + 3 NADP+  (cytosol)
   Genes: 1053191.3.127_15.peg

4. AMP,sulfite:thioredoxin-disulfide oxidoreductase(adenosine-5-phosphosulfate-forming) (PAAMOR), EC 1.8.4.10
   H2O + Phosphoadenosine phosphosulfate + Reduced thioredoxin => AMP + 2 H+ + phosphate + Sulfite + Oxidized thioredoxin  (cytosol)
   Genes: Bacillus_wiedmannii_BAG5X2_1__.RAST.CDS.3841 and Bacillus_wiedmannii_BAG5X2_1__.RAST.CDS.3841

5. Thioredoxin reductase (EC 1.8.1.9) (TRDRr)
   H+ + NADPH + Oxidized thioredoxin <=> NADP+ + Reduced thioredoxin  (cytosol)
   Genes: Bacillus_wiedmannii_BAG5X2_1__.RAST.CDS.3768 or Bacillus_wiedmannii_BAG5X2_1__.RAST.CDS.5559 or Bacillus_wiedmannii_BAG5X2_1__.RAST.CDS.4863 or Bacillus_wiedmannii_BAG5X2_1__.RAST.CDS.5361

Genes: 1053191.3.3769_12.peg, Bacillus_wiedmannii_BAG5X2_1__.RAST.CDS.3838, Bacillus_wiedmannii_BAG5X2_1__.RAST.CDS.3841, 1053191.3.127_15.peg, Bacillus_wiedmannii_BAG5X2_1__.RAST.CDS.3768, Bacillus_wiedmannii_BAG5X2_1__.RAST.CDS.5559, Bacillus_wiedmannii_BAG5X2_1__.RAST.CDS.4863, Bacillus_wiedmannii_BAG5X2_1__.RAST.CDS.5361